AGORA2 Mycobacterium abscessus 4S 0116 R: ROS detoxification
Organism: Mycobacterium abscessus 4S 0116 R
3 reactions and 10 genes.
Reactions are grouped by the subsystem they have in other AGORA2 strains.

reaction | equation | compartment | EC | gene rule | PMID
Superoxide Dismutase | 2 H+ + 2 superoxide => Hydrogen peroxide + O2 | cytoplasm | 1.15.1.1 | HJ96_RS04915 or HJ96_RS03810 | -
hydrogen peroxide reductase (thioredoxin) | Hydrogen peroxide + Reduced thioredoxin => 2 H2O + Oxidized thioredoxin | cytoplasm | 1.11.1.7 | HJ96_RS18845 or HJ96_RS11130 | -
Hydrogen-Peroxide:Hydrogen-Peroxide Oxidoreductase Ec:1.11.1.6 | 2 Hydrogen peroxide => 2 H2O + O2 | cytoplasm | 1.11.1.6 | HJ96_RS12410 or HJ96_RS14200 or HJ96_RS12125 or HJ96_RS05165 or HJ96_RS05160 or HJ96_RS20605 | -

Genes: HJ96_RS04915, HJ96_RS03810, HJ96_RS18845, HJ96_RS11130, HJ96_RS12410, HJ96_RS14200, HJ96_RS12125, HJ96_RS05165, HJ96_RS05160, HJ96_RS20605